One subsystem of Model Exported from COBRA Toolbox (emilpaulitz/PCM), a genome-scale metabolic model of an organism or community that the file does not name: 5926 reactions and 125 genes (part 134 of 225).

3813. photosystem II, EC 1.10.3.9
   2 H2O, water [chloroplast] + 4 H+, proton [chloroplast] + 4 Photon [chloroplast] + 2 Plastoquinone-9 [chloroplast] + 0.00847227 prot_G00024 [chloroplast] + 0.00585607 prot_G00137 [chloroplast] + 0.00852701 prot_G00232 [chloroplast] + 0.0043989 prot_G00284 [chloroplast] + 0.00411388 prot_G00503 [chloroplast] + 0.00354605 prot_G00579 [chloroplast] + 0.00334461 prot_G00816 [chloroplast] + 0.00721216 prot_G01079 [chloroplast] + 0.0106338 prot_G01365 [chloroplast] + 0.0106965 prot_G01588 [chloroplast] + 0.0266649 prot_G01619 [chloroplast] + 0.0033811 prot_G01664 [chloroplast] + 0.0167511 prot_G01767 [chloroplast] + 0.0144323 prot_P56761 [chloroplast] + 0.00342562 prot_P56779 [chloroplast] + 0.00150243 prot_P56781 [chloroplast] + 0.0025454 prot_P56782 [chloroplast] + 0.00239724 prot_P56790 [chloroplast] + 0.00163125 prot_P60129 [chloroplast] + 0.00139477 prot_P61839 [chloroplast] + 0.00161446 prot_P62095 [chloroplast] + 0.00152104 prot_P62100 [chloroplast] + 0.00138054 prot_P62109 [chloroplast] + 0.00172321 prot_P62113 [chloroplast] -> O2, oxygen [chloroplast] + 4 H+, proton [thylakoidLumen] + 2 Plastoquinol-9 [chloroplast]
   Genes: ATTanz_1_CG10360 and ATTanz_1_CG10500 and ATTanz_1_CG11260 and ATTanz_1_CG11350 and ATTanz_1_1G15490 and ATTanz_1_1G42390 and ATTanz_1_1G59910 and ATTanz_1_1G70640 and ATTanz_1_2G14190 and ATTanz_1_2G29960 and ATTanz_1_3G30260 and ATTanz_1_4G28350 and ATTanz_1_5G66040 and AtCg00070 and AtCg00080 and AtCg00220 and AtCg00270 and AtCg00300 and AtCg00550 and AtCg00560 and AtCg00570 and AtCg00580 and AtCg00690 and AtCg00700
   KEGG R09503; MetaNetX MNXR112923

3814. photosystem II, EC 1.10.3.9
   2 H2O, water [chloroplast] + 4 H+, proton [chloroplast] + 4 Photon [chloroplast] + 2 Plastoquinone-9 [chloroplast] + 0.00847227 prot_G00024 [chloroplast] + 0.00585607 prot_G00137 [chloroplast] + 0.00852701 prot_G00232 [chloroplast] + 0.0043989 prot_G00284 [chloroplast] + 0.00411388 prot_G00503 [chloroplast] + 0.00354605 prot_G00579 [chloroplast] + 0.0105973 prot_G00800 [chloroplast] + 0.00334461 prot_G00816 [chloroplast] + 0.00721216 prot_G01079 [chloroplast] + 0.0170967 prot_G01639 [chloroplast] + 0.0033811 prot_G01664 [chloroplast] + 0.0118793 prot_G01706 [chloroplast] + 0.014829 prot_G01779 [chloroplast] + 0.0144323 prot_P56761 [chloroplast] + 0.00342562 prot_P56779 [chloroplast] + 0.00150243 prot_P56781 [chloroplast] + 0.0025454 prot_P56782 [chloroplast] + 0.00239724 prot_P56790 [chloroplast] + 0.00163125 prot_P60129 [chloroplast] + 0.00139477 prot_P61839 [chloroplast] + 0.00161446 prot_P62095 [chloroplast] + 0.00152104 prot_P62100 [chloroplast] + 0.00138054 prot_P62109 [chloroplast] + 0.00172321 prot_P62113 [chloroplast] -> O2, oxygen [chloroplast] + 4 H+, proton [thylakoidLumen] + 2 Plastoquinol-9 [chloroplast]
   Genes: ATTanz_1_CG10190 and ATTanz_1_CG10430 and ATTanz_1_CG10930 and ATTanz_1_CG11260 and ATTanz_1_1G15490 and ATTanz_1_1G42390 and ATTanz_1_1G59910 and ATTanz_1_1G70640 and ATTanz_1_2G14190 and ATTanz_1_2G29960 and ATTanz_1_3G30260 and ATTanz_1_3G46540 and ATTanz_1_4G28350 and AtCg00070 and AtCg00080 and AtCg00220 and AtCg00270 and AtCg00300 and AtCg00550 and AtCg00560 and AtCg00570 and AtCg00580 and AtCg00690 and AtCg00700
   KEGG R09503; MetaNetX MNXR112923

3815. photosystem II, EC 1.10.3.9
   2 H2O, water [chloroplast] + 4 H+, proton [chloroplast] + 4 Photon [chloroplast] + 2 Plastoquinone-9 [chloroplast] + 0.00847227 prot_G00024 [chloroplast] + 0.00585607 prot_G00137 [chloroplast] + 0.00852701 prot_G00232 [chloroplast] + 0.0043989 prot_G00284 [chloroplast] + 0.00411388 prot_G00503 [chloroplast] + 0.00354605 prot_G00579 [chloroplast] + 0.0105973 prot_G00800 [chloroplast] + 0.00334461 prot_G00816 [chloroplast] + 0.00721216 prot_G01079 [chloroplast] + 0.0162694 prot_G01576 [chloroplast] + 0.0118793 prot_G01706 [chloroplast] + 0.0033811 prot_G01722 [chloroplast] + 0.014829 prot_G01779 [chloroplast] + 0.0144323 prot_P56761 [chloroplast] + 0.00342562 prot_P56779 [chloroplast] + 0.00150243 prot_P56781 [chloroplast] + 0.0025454 prot_P56782 [chloroplast] + 0.00239724 prot_P56790 [chloroplast] + 0.00163125 prot_P60129 [chloroplast] + 0.00139477 prot_P61839 [chloroplast] + 0.00161446 prot_P62095 [chloroplast] + 0.00152104 prot_P62100 [chloroplast] + 0.00138054 prot_P62109 [chloroplast] + 0.00172321 prot_P62113 [chloroplast] -> O2, oxygen [chloroplast] + 4 H+, proton [thylakoidLumen] + 2 Plastoquinol-9 [chloroplast]
   Genes: ATTanz_1_CG10190 and ATTanz_1_CG10430 and ATTanz_1_CG10730 and ATTanz_1_CG11460 and ATTanz_1_1G15490 and ATTanz_1_1G42390 and ATTanz_1_1G59910 and ATTanz_1_1G70640 and ATTanz_1_2G14190 and ATTanz_1_2G29960 and ATTanz_1_3G30260 and ATTanz_1_3G46540 and ATTanz_1_4G28350 and AtCg00070 and AtCg00080 and AtCg00220 and AtCg00270 and AtCg00300 and AtCg00550 and AtCg00560 and AtCg00570 and AtCg00580 and AtCg00690 and AtCg00700
   KEGG R09503; MetaNetX MNXR112923

3816. photosystem II, EC 1.10.3.9
   2 H2O, water [chloroplast] + 4 H+, proton [chloroplast] + 4 Photon [chloroplast] + 2 Plastoquinone-9 [chloroplast] + 0.00847227 prot_G00024 [chloroplast] + 0.00585607 prot_G00137 [chloroplast] + 0.00852701 prot_G00232 [chloroplast] + 0.0043989 prot_G00284 [chloroplast] + 0.00411388 prot_G00503 [chloroplast] + 0.00354605 prot_G00579 [chloroplast] + 0.0105973 prot_G00800 [chloroplast] + 0.00334461 prot_G00816 [chloroplast] + 0.00721216 prot_G01079 [chloroplast] + 0.0118793 prot_G01589 [chloroplast] + 0.0170967 prot_G01601 [chloroplast] + 0.0033811 prot_G01636 [chloroplast] + 0.014829 prot_G01779 [chloroplast] + 0.0144323 prot_P56761 [chloroplast] + 0.00342562 prot_P56779 [chloroplast] + 0.00150243 prot_P56781 [chloroplast] + 0.0025454 prot_P56782 [chloroplast] + 0.00239724 prot_P56790 [chloroplast] + 0.00163125 prot_P60129 [chloroplast] + 0.00139477 prot_P61839 [chloroplast] + 0.00161446 prot_P62095 [chloroplast] + 0.00152104 prot_P62100 [chloroplast] + 0.00138054 prot_P62109 [chloroplast] + 0.00172321 prot_P62113 [chloroplast] -> O2, oxygen [chloroplast] + 4 H+, proton [thylakoidLumen] + 2 Plastoquinol-9 [chloroplast]
   Genes: ATTanz_1_CG10300 and ATTanz_1_CG10430 and ATTanz_1_CG11030 and ATTanz_1_CG11040 and ATTanz_1_1G15490 and ATTanz_1_1G42390 and ATTanz_1_1G59910 and ATTanz_1_1G70640 and ATTanz_1_2G14190 and ATTanz_1_2G29960 and ATTanz_1_3G30260 and ATTanz_1_3G46540 and ATTanz_1_4G28350 and AtCg00070 and AtCg00080 and AtCg00220 and AtCg00270 and AtCg00300 and AtCg00550 and AtCg00560 and AtCg00570 and AtCg00580 and AtCg00690 and AtCg00700
   KEGG R09503; MetaNetX MNXR112923

3817. photosystem II, EC 1.10.3.9
   2 H2O, water [chloroplast] + 4 H+, proton [chloroplast] + 4 Photon [chloroplast] + 2 Plastoquinone-9 [chloroplast] + 0.00847227 prot_G00024 [chloroplast] + 0.00585607 prot_G00137 [chloroplast] + 0.00852701 prot_G00232 [chloroplast] + 0.0043989 prot_G00284 [chloroplast] + 0.00411388 prot_G00503 [chloroplast] + 0.00354605 prot_G00579 [chloroplast] + 0.0105973 prot_G00800 [chloroplast] + 0.00334461 prot_G00816 [chloroplast] + 0.00721216 prot_G01079 [chloroplast] + 0.0170967 prot_G01601 [chloroplast] + 0.0033811 prot_G01636 [chloroplast] + 0.0266649 prot_G01698 [chloroplast] + 0.0118793 prot_G01706 [chloroplast] + 0.0144323 prot_P56761 [chloroplast] + 0.00342562 prot_P56779 [chloroplast] + 0.00150243 prot_P56781 [chloroplast] + 0.0025454 prot_P56782 [chloroplast] + 0.00239724 prot_P56790 [chloroplast] + 0.00163125 prot_P60129 [chloroplast] + 0.00139477 prot_P61839 [chloroplast] + 0.00161446 prot_P62095 [chloroplast] + 0.00152104 prot_P62100 [chloroplast] + 0.00138054 prot_P62109 [chloroplast] + 0.00172321 prot_P62113 [chloroplast] -> O2, oxygen [chloroplast] + 4 H+, proton [thylakoidLumen] + 2 Plastoquinol-9 [chloroplast]
   Genes: ATTanz_1_CG10190 and ATTanz_1_CG10540 and ATTanz_1_CG11030 and ATTanz_1_CG11040 and ATTanz_1_1G15490 and ATTanz_1_1G42390 and ATTanz_1_1G59910 and ATTanz_1_1G70640 and ATTanz_1_2G14190 and ATTanz_1_2G29960 and ATTanz_1_3G30260 and ATTanz_1_3G46540 and ATTanz_1_4G28350 and AtCg00070 and AtCg00080 and AtCg00220 and AtCg00270 and AtCg00300 and AtCg00550 and AtCg00560 and AtCg00570 and AtCg00580 and AtCg00690 and AtCg00700
   KEGG R09503; MetaNetX MNXR112923

3818. photosystem II, EC 1.10.3.9
   2 H2O, water [chloroplast] + 4 H+, proton [chloroplast] + 4 Photon [chloroplast] + 2 Plastoquinone-9 [chloroplast] + 0.00847227 prot_G00024 [chloroplast] + 0.00585607 prot_G00137 [chloroplast] + 0.00852701 prot_G00232 [chloroplast] + 0.0043989 prot_G00284 [chloroplast] + 0.00411388 prot_G00503 [chloroplast] + 0.00354605 prot_G00579 [chloroplast] + 0.0105973 prot_G00800 [chloroplast] + 0.00334461 prot_G00816 [chloroplast] + 0.00721216 prot_G01079 [chloroplast] + 0.0118793 prot_G01575 [chloroplast] + 0.0266649 prot_G01619 [chloroplast] + 0.0033811 prot_G01636 [chloroplast] + 0.0170967 prot_G01717 [chloroplast] + 0.0144323 prot_P56761 [chloroplast] + 0.00342562 prot_P56779 [chloroplast] + 0.00150243 prot_P56781 [chloroplast] + 0.0025454 prot_P56782 [chloroplast] + 0.00239724 prot_P56790 [chloroplast] + 0.00163125 prot_P60129 [chloroplast] + 0.00139477 prot_P61839 [chloroplast] + 0.00161446 prot_P62095 [chloroplast] + 0.00152104 prot_P62100 [chloroplast] + 0.00138054 prot_P62109 [chloroplast] + 0.00172321 prot_P62113 [chloroplast] -> O2, oxygen [chloroplast] + 4 H+, proton [thylakoidLumen] + 2 Plastoquinol-9 [chloroplast]
   Genes: ATTanz_1_CG10110 and ATTanz_1_CG10500 and ATTanz_1_CG11040 and ATTanz_1_CG11150 and ATTanz_1_1G15490 and ATTanz_1_1G42390 and ATTanz_1_1G59910 and ATTanz_1_1G70640 and ATTanz_1_2G14190 and ATTanz_1_2G29960 and ATTanz_1_3G30260 and ATTanz_1_3G46540 and ATTanz_1_4G28350 and AtCg00070 and AtCg00080 and AtCg00220 and AtCg00270 and AtCg00300 and AtCg00550 and AtCg00560 and AtCg00570 and AtCg00580 and AtCg00690 and AtCg00700
   KEGG R09503; MetaNetX MNXR112923

3819. photosystem II, EC 1.10.3.9
   2 H2O, water [chloroplast] + 4 H+, proton [chloroplast] + 4 Photon [chloroplast] + 2 Plastoquinone-9 [chloroplast] + 0.00847227 prot_G00024 [chloroplast] + 0.00585607 prot_G00137 [chloroplast] + 0.00852701 prot_G00232 [chloroplast] + 0.0043989 prot_G00284 [chloroplast] + 0.00411388 prot_G00503 [chloroplast] + 0.00354605 prot_G00579 [chloroplast] + 0.0105973 prot_G00800 [chloroplast] + 0.00334461 prot_G00816 [chloroplast] + 0.00721216 prot_G01079 [chloroplast] + 0.0118793 prot_G01575 [chloroplast] + 0.0170967 prot_G01601 [chloroplast] + 0.0266649 prot_G01619 [chloroplast] + 0.0033811 prot_G01740 [chloroplast] + 0.0144323 prot_P56761 [chloroplast] + 0.00342562 prot_P56779 [chloroplast] + 0.00150243 prot_P56781 [chloroplast] + 0.0025454 prot_P56782 [chloroplast] + 0.00239724 prot_P56790 [chloroplast] + 0.00163125 prot_P60129 [chloroplast] + 0.00139477 prot_P61839 [chloroplast] + 0.00161446 prot_P62095 [chloroplast] + 0.00152104 prot_P62100 [chloroplast] + 0.00138054 prot_P62109 [chloroplast] + 0.00172321 prot_P62113 [chloroplast] -> O2, oxygen [chloroplast] + 4 H+, proton [thylakoidLumen] + 2 Plastoquinol-9 [chloroplast]
   Genes: ATTanz_1_CG10110 and ATTanz_1_CG10500 and ATTanz_1_CG11030 and ATTanz_1_CG11160 and ATTanz_1_1G15490 and ATTanz_1_1G42390 and ATTanz_1_1G59910 and ATTanz_1_1G70640 and ATTanz_1_2G14190 and ATTanz_1_2G29960 and ATTanz_1_3G30260 and ATTanz_1_3G46540 and ATTanz_1_4G28350 and AtCg00070 and AtCg00080 and AtCg00220 and AtCg00270 and AtCg00300 and AtCg00550 and AtCg00560 and AtCg00570 and AtCg00580 and AtCg00690 and AtCg00700
   KEGG R09503; MetaNetX MNXR112923

3820. photosystem II, EC 1.10.3.9
   2 H2O, water [chloroplast] + 4 H+, proton [chloroplast] + 4 Photon [chloroplast] + 2 Plastoquinone-9 [chloroplast] + 0.00847227 prot_G00024 [chloroplast] + 0.00585607 prot_G00137 [chloroplast] + 0.00852701 prot_G00232 [chloroplast] + 0.0043989 prot_G00284 [chloroplast] + 0.00411388 prot_G00503 [chloroplast] + 0.00354605 prot_G00579 [chloroplast] + 0.0105973 prot_G00800 [chloroplast] + 0.00334461 prot_G00816 [chloroplast] + 0.00721216 prot_G01079 [chloroplast] + 0.0033811 prot_G01568 [chloroplast] + 0.0118793 prot_G01575 [chloroplast] + 0.0266649 prot_G01619 [chloroplast] + 0.0170967 prot_G01673 [chloroplast] + 0.0144323 prot_P56761 [chloroplast] + 0.00342562 prot_P56779 [chloroplast] + 0.00150243 prot_P56781 [chloroplast] + 0.0025454 prot_P56782 [chloroplast] + 0.00239724 prot_P56790 [chloroplast] + 0.00163125 prot_P60129 [chloroplast] + 0.00139477 prot_P61839 [chloroplast] + 0.00161446 prot_P62095 [chloroplast] + 0.00152104 prot_P62100 [chloroplast] + 0.00138054 prot_P62109 [chloroplast] + 0.00172321 prot_P62113 [chloroplast] -> O2, oxygen [chloroplast] + 4 H+, proton [thylakoidLumen] + 2 Plastoquinol-9 [chloroplast]
   Genes: ATTanz_1_CG10110 and ATTanz_1_CG10500 and ATTanz_1_CG10940 and ATTanz_1_CG11250 and ATTanz_1_1G15490 and ATTanz_1_1G42390 and ATTanz_1_1G59910 and ATTanz_1_1G70640 and ATTanz_1_2G14190 and ATTanz_1_2G29960 and ATTanz_1_3G30260 and ATTanz_1_3G46540 and ATTanz_1_4G28350 and AtCg00070 and AtCg00080 and AtCg00220 and AtCg00270 and AtCg00300 and AtCg00550 and AtCg00560 and AtCg00570 and AtCg00580 and AtCg00690 and AtCg00700
   KEGG R09503; MetaNetX MNXR112923

3821. photosystem II, EC 1.10.3.9
   2 H2O, water [chloroplast] + 4 H+, proton [chloroplast] + 4 Photon [chloroplast] + 2 Plastoquinone-9 [chloroplast] + 0.00847227 prot_G00024 [chloroplast] + 0.00585607 prot_G00137 [chloroplast] + 0.00852701 prot_G00232 [chloroplast] + 0.0043989 prot_G00284 [chloroplast] + 0.00411388 prot_G00503 [chloroplast] + 0.00354605 prot_G00579 [chloroplast] + 0.0105973 prot_G00800 [chloroplast] + 0.00334461 prot_G00816 [chloroplast] + 0.00721216 prot_G01079 [chloroplast] + 0.0118793 prot_G01575 [chloroplast] + 0.0266649 prot_G01619 [chloroplast] + 0.0170967 prot_G01639 [chloroplast] + 0.0033811 prot_G01664 [chloroplast] + 0.0144323 prot_P56761 [chloroplast] + 0.00342562 prot_P56779 [chloroplast] + 0.00150243 prot_P56781 [chloroplast] + 0.0025454 prot_P56782 [chloroplast] + 0.00239724 prot_P56790 [chloroplast] + 0.00163125 prot_P60129 [chloroplast] + 0.00139477 prot_P61839 [chloroplast] + 0.00161446 prot_P62095 [chloroplast] + 0.00152104 prot_P62100 [chloroplast] + 0.00138054 prot_P62109 [chloroplast] + 0.00172321 prot_P62113 [chloroplast] -> O2, oxygen [chloroplast] + 4 H+, proton [thylakoidLumen] + 2 Plastoquinol-9 [chloroplast]
   Genes: ATTanz_1_CG10110 and ATTanz_1_CG10500 and ATTanz_1_CG10930 and ATTanz_1_CG11260 and ATTanz_1_1G15490 and ATTanz_1_1G42390 and ATTanz_1_1G59910 and ATTanz_1_1G70640 and ATTanz_1_2G14190 and ATTanz_1_2G29960 and ATTanz_1_3G30260 and ATTanz_1_3G46540 and ATTanz_1_4G28350 and AtCg00070 and AtCg00080 and AtCg00220 and AtCg00270 and AtCg00300 and AtCg00550 and AtCg00560 and AtCg00570 and AtCg00580 and AtCg00690 and AtCg00700
   KEGG R09503; MetaNetX MNXR112923

3822. photosystem II, EC 1.10.3.9
   2 H2O, water [chloroplast] + 4 H+, proton [chloroplast] + 4 Photon [chloroplast] + 2 Plastoquinone-9 [chloroplast] + 0.00847227 prot_G00024 [chloroplast] + 0.00585607 prot_G00137 [chloroplast] + 0.00852701 prot_G00232 [chloroplast] + 0.0043989 prot_G00284 [chloroplast] + 0.00411388 prot_G00503 [chloroplast] + 0.00354605 prot_G00579 [chloroplast] + 0.0105973 prot_G00800 [chloroplast] + 0.00334461 prot_G00816 [chloroplast] + 0.00721216 prot_G01079 [chloroplast] + 0.0118793 prot_G01575 [chloroplast] + 0.0162694 prot_G01576 [chloroplast] + 0.0266649 prot_G01619 [chloroplast] + 0.0033811 prot_G01722 [chloroplast] + 0.0144323 prot_P56761 [chloroplast] + 0.00342562 prot_P56779 [chloroplast] + 0.00150243 prot_P56781 [chloroplast] + 0.0025454 prot_P56782 [chloroplast] + 0.00239724 prot_P56790 [chloroplast] + 0.00163125 prot_P60129 [chloroplast] + 0.00139477 prot_P61839 [chloroplast] + 0.00161446 prot_P62095 [chloroplast] + 0.00152104 prot_P62100 [chloroplast] + 0.00138054 prot_P62109 [chloroplast] + 0.00172321 prot_P62113 [chloroplast] -> O2, oxygen [chloroplast] + 4 H+, proton [thylakoidLumen] + 2 Plastoquinol-9 [chloroplast]
   Genes: ATTanz_1_CG10110 and ATTanz_1_CG10500 and ATTanz_1_CG10730 and ATTanz_1_CG11460 and ATTanz_1_1G15490 and ATTanz_1_1G42390 and ATTanz_1_1G59910 and ATTanz_1_1G70640 and ATTanz_1_2G14190 and ATTanz_1_2G29960 and ATTanz_1_3G30260 and ATTanz_1_3G46540 and ATTanz_1_4G28350 and AtCg00070 and AtCg00080 and AtCg00220 and AtCg00270 and AtCg00300 and AtCg00550 and AtCg00560 and AtCg00570 and AtCg00580 and AtCg00690 and AtCg00700
   KEGG R09503; MetaNetX MNXR112923

3823. photosystem II, EC 1.10.3.9
   2 H2O, water [chloroplast] + 4 H+, proton [chloroplast] + 4 Photon [chloroplast] + 2 Plastoquinone-9 [chloroplast] + 0.00847227 prot_G00024 [chloroplast] + 0.00585607 prot_G00137 [chloroplast] + 0.00852701 prot_G00232 [chloroplast] + 0.0043989 prot_G00284 [chloroplast] + 0.00411388 prot_G00503 [chloroplast] + 0.00354605 prot_G00579 [chloroplast] + 0.0105973 prot_G00800 [chloroplast] + 0.00334461 prot_G00816 [chloroplast] + 0.00721216 prot_G01079 [chloroplast] + 0.0162694 prot_G01576 [chloroplast] + 0.0106965 prot_G01588 [chloroplast] + 0.0266649 prot_G01698 [chloroplast] + 0.0033811 prot_G01740 [chloroplast] + 0.0144323 prot_P56761 [chloroplast] + 0.00342562 prot_P56779 [chloroplast] + 0.00150243 prot_P56781 [chloroplast] + 0.0025454 prot_P56782 [chloroplast] + 0.00239724 prot_P56790 [chloroplast] + 0.00163125 prot_P60129 [chloroplast] + 0.00139477 prot_P61839 [chloroplast] + 0.00161446 prot_P62095 [chloroplast] + 0.00152104 prot_P62100 [chloroplast] + 0.00138054 prot_P62109 [chloroplast] + 0.00172321 prot_P62113 [chloroplast] -> O2, oxygen [chloroplast] + 4 H+, proton [thylakoidLumen] + 2 Plastoquinol-9 [chloroplast]
   Genes: ATTanz_1_CG10360 and ATTanz_1_CG10540 and ATTanz_1_CG10730 and ATTanz_1_CG11160 and ATTanz_1_1G15490 and ATTanz_1_1G42390 and ATTanz_1_1G59910 and ATTanz_1_1G70640 and ATTanz_1_2G14190 and ATTanz_1_2G29960 and ATTanz_1_3G30260 and ATTanz_1_3G46540 and ATTanz_1_4G28350 and AtCg00070 and AtCg00080 and AtCg00220 and AtCg00270 and AtCg00300 and AtCg00550 and AtCg00560 and AtCg00570 and AtCg00580 and AtCg00690 and AtCg00700
   KEGG R09503; MetaNetX MNXR112923

3824. photosystem II, EC 1.10.3.9
   2 H2O, water [chloroplast] + 4 H+, proton [chloroplast] + 4 Photon [chloroplast] + 2 Plastoquinone-9 [chloroplast] + 0.00847227 prot_G00024 [chloroplast] + 0.00585607 prot_G00137 [chloroplast] + 0.00852701 prot_G00232 [chloroplast] + 0.0043989 prot_G00284 [chloroplast] + 0.00411388 prot_G00503 [chloroplast] + 0.00354605 prot_G00579 [chloroplast] + 0.00334461 prot_G00816 [chloroplast] + 0.00721216 prot_G01079 [chloroplast] + 0.0106338 prot_G01365 [chloroplast] + 0.0106965 prot_G01588 [chloroplast] + 0.0266649 prot_G01619 [chloroplast] + 0.0170967 prot_G01673 [chloroplast] + 0.0033811 prot_G01765 [chloroplast] + 0.0144323 prot_P56761 [chloroplast] + 0.00342562 prot_P56779 [chloroplast] + 0.00150243 prot_P56781 [chloroplast] + 0.0025454 prot_P56782 [chloroplast] + 0.00239724 prot_P56790 [chloroplast] + 0.00163125 prot_P60129 [chloroplast] + 0.00139477 prot_P61839 [chloroplast] + 0.00161446 prot_P62095 [chloroplast] + 0.00152104 prot_P62100 [chloroplast] + 0.00138054 prot_P62109 [chloroplast] + 0.00172321 prot_P62113 [chloroplast] -> O2, oxygen [chloroplast] + 4 H+, proton [thylakoidLumen] + 2 Plastoquinol-9 [chloroplast]
   Genes: ATTanz_1_CG10360 and ATTanz_1_CG10500 and ATTanz_1_CG11250 and ATTanz_1_CG11360 and ATTanz_1_1G15490 and ATTanz_1_1G42390 and ATTanz_1_1G59910 and ATTanz_1_1G70640 and ATTanz_1_2G14190 and ATTanz_1_2G29960 and ATTanz_1_3G30260 and ATTanz_1_4G28350 and ATTanz_1_5G66040 and AtCg00070 and AtCg00080 and AtCg00220 and AtCg00270 and AtCg00300 and AtCg00550 and AtCg00560 and AtCg00570 and AtCg00580 and AtCg00690 and AtCg00700
   KEGG R09503; MetaNetX MNXR112923

3825. photosystem II, EC 1.10.3.9
   2 H2O, water [chloroplast] + 4 H+, proton [chloroplast] + 4 Photon [chloroplast] + 2 Plastoquinone-9 [chloroplast] + 0.00847227 prot_G00024 [chloroplast] + 0.00585607 prot_G00137 [chloroplast] + 0.00852701 prot_G00232 [chloroplast] + 0.0043989 prot_G00284 [chloroplast] + 0.00411388 prot_G00503 [chloroplast] + 0.00354605 prot_G00579 [chloroplast] + 0.0105973 prot_G00800 [chloroplast] + 0.00334461 prot_G00816 [chloroplast] + 0.00721216 prot_G01079 [chloroplast] + 0.0162694 prot_G01576 [chloroplast] + 0.0118793 prot_G01589 [chloroplast] + 0.0266649 prot_G01619 [chloroplast] + 0.0033811 prot_G01664 [chloroplast] + 0.0144323 prot_P56761 [chloroplast] + 0.00342562 prot_P56779 [chloroplast] + 0.00150243 prot_P56781 [chloroplast] + 0.0025454 prot_P56782 [chloroplast] + 0.00239724 prot_P56790 [chloroplast] + 0.00163125 prot_P60129 [chloroplast] + 0.00139477 prot_P61839 [chloroplast] + 0.00161446 prot_P62095 [chloroplast] + 0.00152104 prot_P62100 [chloroplast] + 0.00138054 prot_P62109 [chloroplast] + 0.00172321 prot_P62113 [chloroplast] -> O2, oxygen [chloroplast] + 4 H+, proton [thylakoidLumen] + 2 Plastoquinol-9 [chloroplast]
   Genes: ATTanz_1_CG10300 and ATTanz_1_CG10500 and ATTanz_1_CG10730 and ATTanz_1_CG11260 and ATTanz_1_1G15490 and ATTanz_1_1G42390 and ATTanz_1_1G59910 and ATTanz_1_1G70640 and ATTanz_1_2G14190 and ATTanz_1_2G29960 and ATTanz_1_3G30260 and ATTanz_1_3G46540 and ATTanz_1_4G28350 and AtCg00070 and AtCg00080 and AtCg00220 and AtCg00270 and AtCg00300 and AtCg00550 and AtCg00560 and AtCg00570 and AtCg00580 and AtCg00690 and AtCg00700
   KEGG R09503; MetaNetX MNXR112923

3826. photosystem II, EC 1.10.3.9
   2 H2O, water [chloroplast] + 4 H+, proton [chloroplast] + 4 Photon [chloroplast] + 2 Plastoquinone-9 [chloroplast] + 0.00847227 prot_G00024 [chloroplast] + 0.00585607 prot_G00137 [chloroplast] + 0.00852701 prot_G00232 [chloroplast] + 0.0043989 prot_G00284 [chloroplast] + 0.00411388 prot_G00503 [chloroplast] + 0.00354605 prot_G00579 [chloroplast] + 0.0105973 prot_G00800 [chloroplast] + 0.00334461 prot_G00816 [chloroplast] + 0.00721216 prot_G01079 [chloroplast] + 0.0033811 prot_G01568 [chloroplast] + 0.0118793 prot_G01575 [chloroplast] + 0.0266649 prot_G01696 [chloroplast] + 0.0170967 prot_G01717 [chloroplast] + 0.0144323 prot_P56761 [chloroplast] + 0.00342562 prot_P56779 [chloroplast] + 0.00150243 prot_P56781 [chloroplast] + 0.0025454 prot_P56782 [chloroplast] + 0.00239724 prot_P56790 [chloroplast] + 0.00163125 prot_P60129 [chloroplast] + 0.00139477 prot_P61839 [chloroplast] + 0.00161446 prot_P62095 [chloroplast] + 0.00152104 prot_P62100 [chloroplast] + 0.00138054 prot_P62109 [chloroplast] + 0.00172321 prot_P62113 [chloroplast] -> O2, oxygen [chloroplast] + 4 H+, proton [thylakoidLumen] + 2 Plastoquinol-9 [chloroplast]
   Genes: ATTanz_1_CG10110 and ATTanz_1_CG10590 and ATTanz_1_CG10940 and ATTanz_1_CG11150 and ATTanz_1_1G15490 and ATTanz_1_1G42390 and ATTanz_1_1G59910 and ATTanz_1_1G70640 and ATTanz_1_2G14190 and ATTanz_1_2G29960 and ATTanz_1_3G30260 and ATTanz_1_3G46540 and ATTanz_1_4G28350 and AtCg00070 and AtCg00080 and AtCg00220 and AtCg00270 and AtCg00300 and AtCg00550 and AtCg00560 and AtCg00570 and AtCg00580 and AtCg00690 and AtCg00700
   KEGG R09503; MetaNetX MNXR112923

3827. photosystem II, EC 1.10.3.9
   2 H2O, water [chloroplast] + 4 H+, proton [chloroplast] + 4 Photon [chloroplast] + 2 Plastoquinone-9 [chloroplast] + 0.00847227 prot_G00024 [chloroplast] + 0.00585607 prot_G00137 [chloroplast] + 0.00852701 prot_G00232 [chloroplast] + 0.0043989 prot_G00284 [chloroplast] + 0.00411388 prot_G00503 [chloroplast] + 0.00354605 prot_G00579 [chloroplast] + 0.0105973 prot_G00800 [chloroplast] + 0.00334461 prot_G00816 [chloroplast] + 0.00721216 prot_G01079 [chloroplast] + 0.0118793 prot_G01575 [chloroplast] + 0.0170967 prot_G01639 [chloroplast] + 0.0266649 prot_G01696 [chloroplast] + 0.0033811 prot_G01740 [chloroplast] + 0.0144323 prot_P56761 [chloroplast] + 0.00342562 prot_P56779 [chloroplast] + 0.00150243 prot_P56781 [chloroplast] + 0.0025454 prot_P56782 [chloroplast] + 0.00239724 prot_P56790 [chloroplast] + 0.00163125 prot_P60129 [chloroplast] + 0.00139477 prot_P61839 [chloroplast] + 0.00161446 prot_P62095 [chloroplast] + 0.00152104 prot_P62100 [chloroplast] + 0.00138054 prot_P62109 [chloroplast] + 0.00172321 prot_P62113 [chloroplast] -> O2, oxygen [chloroplast] + 4 H+, proton [thylakoidLumen] + 2 Plastoquinol-9 [chloroplast]
   Genes: ATTanz_1_CG10110 and ATTanz_1_CG10590 and ATTanz_1_CG10930 and ATTanz_1_CG11160 and ATTanz_1_1G15490 and ATTanz_1_1G42390 and ATTanz_1_1G59910 and ATTanz_1_1G70640 and ATTanz_1_2G14190 and ATTanz_1_2G29960 and ATTanz_1_3G30260 and ATTanz_1_3G46540 and ATTanz_1_4G28350 and AtCg00070 and AtCg00080 and AtCg00220 and AtCg00270 and AtCg00300 and AtCg00550 and AtCg00560 and AtCg00570 and AtCg00580 and AtCg00690 and AtCg00700
   KEGG R09503; MetaNetX MNXR112923

3828. photosystem II, EC 1.10.3.9
   2 H2O, water [chloroplast] + 4 H+, proton [chloroplast] + 4 Photon [chloroplast] + 2 Plastoquinone-9 [chloroplast] + 0.00847227 prot_G00024 [chloroplast] + 0.00585607 prot_G00137 [chloroplast] + 0.00852701 prot_G00232 [chloroplast] + 0.0043989 prot_G00284 [chloroplast] + 0.00411388 prot_G00503 [chloroplast] + 0.00354605 prot_G00579 [chloroplast] + 0.0105973 prot_G00800 [chloroplast] + 0.00334461 prot_G00816 [chloroplast] + 0.00721216 prot_G01079 [chloroplast] + 0.0118793 prot_G01575 [chloroplast] + 0.0162694 prot_G01576 [chloroplast] + 0.0266649 prot_G01696 [chloroplast] + 0.0033811 prot_G01765 [chloroplast] + 0.0144323 prot_P56761 [chloroplast] + 0.00342562 prot_P56779 [chloroplast] + 0.00150243 prot_P56781 [chloroplast] + 0.0025454 prot_P56782 [chloroplast] + 0.00239724 prot_P56790 [chloroplast] + 0.00163125 prot_P60129 [chloroplast] + 0.00139477 prot_P61839 [chloroplast] + 0.00161446 prot_P62095 [chloroplast] + 0.00152104 prot_P62100 [chloroplast] + 0.00138054 prot_P62109 [chloroplast] + 0.00172321 prot_P62113 [chloroplast] -> O2, oxygen [chloroplast] + 4 H+, proton [thylakoidLumen] + 2 Plastoquinol-9 [chloroplast]
   Genes: ATTanz_1_CG10110 and ATTanz_1_CG10590 and ATTanz_1_CG10730 and ATTanz_1_CG11360 and ATTanz_1_1G15490 and ATTanz_1_1G42390 and ATTanz_1_1G59910 and ATTanz_1_1G70640 and ATTanz_1_2G14190 and ATTanz_1_2G29960 and ATTanz_1_3G30260 and ATTanz_1_3G46540 and ATTanz_1_4G28350 and AtCg00070 and AtCg00080 and AtCg00220 and AtCg00270 and AtCg00300 and AtCg00550 and AtCg00560 and AtCg00570 and AtCg00580 and AtCg00690 and AtCg00700
   KEGG R09503; MetaNetX MNXR112923

3829. photosystem II, EC 1.10.3.9
   2 H2O, water [chloroplast] + 4 H+, proton [chloroplast] + 4 Photon [chloroplast] + 2 Plastoquinone-9 [chloroplast] + 0.00847227 prot_G00024 [chloroplast] + 0.00585607 prot_G00137 [chloroplast] + 0.00852701 prot_G00232 [chloroplast] + 0.0043989 prot_G00284 [chloroplast] + 0.00411388 prot_G00503 [chloroplast] + 0.00354605 prot_G00579 [chloroplast] + 0.0105973 prot_G00800 [chloroplast] + 0.00334461 prot_G00816 [chloroplast] + 0.00721216 prot_G01079 [chloroplast] + 0.0162694 prot_G01576 [chloroplast] + 0.0106965 prot_G01588 [chloroplast] + 0.0033811 prot_G01664 [chloroplast] + 0.014829 prot_G01779 [chloroplast] + 0.0144323 prot_P56761 [chloroplast] + 0.00342562 prot_P56779 [chloroplast] + 0.00150243 prot_P56781 [chloroplast] + 0.0025454 prot_P56782 [chloroplast] + 0.00239724 prot_P56790 [chloroplast] + 0.00163125 prot_P60129 [chloroplast] + 0.00139477 prot_P61839 [chloroplast] + 0.00161446 prot_P62095 [chloroplast] + 0.00152104 prot_P62100 [chloroplast] + 0.00138054 prot_P62109 [chloroplast] + 0.00172321 prot_P62113 [chloroplast] -> O2, oxygen [chloroplast] + 4 H+, proton [thylakoidLumen] + 2 Plastoquinol-9 [chloroplast]
   Genes: ATTanz_1_CG10360 and ATTanz_1_CG10430 and ATTanz_1_CG10730 and ATTanz_1_CG11260 and ATTanz_1_1G15490 and ATTanz_1_1G42390 and ATTanz_1_1G59910 and ATTanz_1_1G70640 and ATTanz_1_2G14190 and ATTanz_1_2G29960 and ATTanz_1_3G30260 and ATTanz_1_3G46540 and ATTanz_1_4G28350 and AtCg00070 and AtCg00080 and AtCg00220 and AtCg00270 and AtCg00300 and AtCg00550 and AtCg00560 and AtCg00570 and AtCg00580 and AtCg00690 and AtCg00700
   KEGG R09503; MetaNetX MNXR112923

3830. photosystem II, EC 1.10.3.9
   2 H2O, water [chloroplast] + 4 H+, proton [chloroplast] + 4 Photon [chloroplast] + 2 Plastoquinone-9 [chloroplast] + 0.00847227 prot_G00024 [chloroplast] + 0.00585607 prot_G00137 [chloroplast] + 0.00852701 prot_G00232 [chloroplast] + 0.0043989 prot_G00284 [chloroplast] + 0.00411388 prot_G00503 [chloroplast] + 0.00354605 prot_G00579 [chloroplast] + 0.0105973 prot_G00800 [chloroplast] + 0.00334461 prot_G00816 [chloroplast] + 0.00721216 prot_G01079 [chloroplast] + 0.0162694 prot_G01576 [chloroplast] + 0.0118793 prot_G01589 [chloroplast] + 0.0266649 prot_G01696 [chloroplast] + 0.0033811 prot_G01740 [chloroplast] + 0.0144323 prot_P56761 [chloroplast] + 0.00342562 prot_P56779 [chloroplast] + 0.00150243 prot_P56781 [chloroplast] + 0.0025454 prot_P56782 [chloroplast] + 0.00239724 prot_P56790 [chloroplast] + 0.00163125 prot_P60129 [chloroplast] + 0.00139477 prot_P61839 [chloroplast] + 0.00161446 prot_P62095 [chloroplast] + 0.00152104 prot_P62100 [chloroplast] + 0.00138054 prot_P62109 [chloroplast] + 0.00172321 prot_P62113 [chloroplast] -> O2, oxygen [chloroplast] + 4 H+, proton [thylakoidLumen] + 2 Plastoquinol-9 [chloroplast]
   Genes: ATTanz_1_CG10300 and ATTanz_1_CG10590 and ATTanz_1_CG10730 and ATTanz_1_CG11160 and ATTanz_1_1G15490 and ATTanz_1_1G42390 and ATTanz_1_1G59910 and ATTanz_1_1G70640 and ATTanz_1_2G14190 and ATTanz_1_2G29960 and ATTanz_1_3G30260 and ATTanz_1_3G46540 and ATTanz_1_4G28350 and AtCg00070 and AtCg00080 and AtCg00220 and AtCg00270 and AtCg00300 and AtCg00550 and AtCg00560 and AtCg00570 and AtCg00580 and AtCg00690 and AtCg00700
   KEGG R09503; MetaNetX MNXR112923

3831. photosystem II, EC 1.10.3.9
   2 H2O, water [chloroplast] + 4 H+, proton [chloroplast] + 4 Photon [chloroplast] + 2 Plastoquinone-9 [chloroplast] + 0.00847227 prot_G00024 [chloroplast] + 0.00585607 prot_G00137 [chloroplast] + 0.00852701 prot_G00232 [chloroplast] + 0.0043989 prot_G00284 [chloroplast] + 0.00411388 prot_G00503 [chloroplast] + 0.00354605 prot_G00579 [chloroplast] + 0.0105973 prot_G00800 [chloroplast] + 0.00334461 prot_G00816 [chloroplast] + 0.00721216 prot_G01079 [chloroplast] + 0.0033811 prot_G01568 [chloroplast] + 0.0266649 prot_G01619 [chloroplast] + 0.0118793 prot_G01706 [chloroplast] + 0.0170967 prot_G01717 [chloroplast] + 0.0144323 prot_P56761 [chloroplast] + 0.00342562 prot_P56779 [chloroplast] + 0.00150243 prot_P56781 [chloroplast] + 0.0025454 prot_P56782 [chloroplast] + 0.00239724 prot_P56790 [chloroplast] + 0.00163125 prot_P60129 [chloroplast] + 0.00139477 prot_P61839 [chloroplast] + 0.00161446 prot_P62095 [chloroplast] + 0.00152104 prot_P62100 [chloroplast] + 0.00138054 prot_P62109 [chloroplast] + 0.00172321 prot_P62113 [chloroplast] -> O2, oxygen [chloroplast] + 4 H+, proton [thylakoidLumen] + 2 Plastoquinol-9 [chloroplast]
   Genes: ATTanz_1_CG10190 and ATTanz_1_CG10500 and ATTanz_1_CG10940 and ATTanz_1_CG11150 and ATTanz_1_1G15490 and ATTanz_1_1G42390 and ATTanz_1_1G59910 and ATTanz_1_1G70640 and ATTanz_1_2G14190 and ATTanz_1_2G29960 and ATTanz_1_3G30260 and ATTanz_1_3G46540 and ATTanz_1_4G28350 and AtCg00070 and AtCg00080 and AtCg00220 and AtCg00270 and AtCg00300 and AtCg00550 and AtCg00560 and AtCg00570 and AtCg00580 and AtCg00690 and AtCg00700
   KEGG R09503; MetaNetX MNXR112923

3832. photosystem II, EC 1.10.3.9
   2 H2O, water [chloroplast] + 4 H+, proton [chloroplast] + 4 Photon [chloroplast] + 2 Plastoquinone-9 [chloroplast] + 0.00847227 prot_G00024 [chloroplast] + 0.00585607 prot_G00137 [chloroplast] + 0.00852701 prot_G00232 [chloroplast] + 0.0043989 prot_G00284 [chloroplast] + 0.00411388 prot_G00503 [chloroplast] + 0.00354605 prot_G00579 [chloroplast] + 0.0105973 prot_G00800 [chloroplast] + 0.00334461 prot_G00816 [chloroplast] + 0.00721216 prot_G01079 [chloroplast] + 0.0266649 prot_G01619 [chloroplast] + 0.0170967 prot_G01639 [chloroplast] + 0.0118793 prot_G01706 [chloroplast] + 0.0033811 prot_G01740 [chloroplast] + 0.0144323 prot_P56761 [chloroplast] + 0.00342562 prot_P56779 [chloroplast] + 0.00150243 prot_P56781 [chloroplast] + 0.0025454 prot_P56782 [chloroplast] + 0.00239724 prot_P56790 [chloroplast] + 0.00163125 prot_P60129 [chloroplast] + 0.00139477 prot_P61839 [chloroplast] + 0.00161446 prot_P62095 [chloroplast] + 0.00152104 prot_P62100 [chloroplast] + 0.00138054 prot_P62109 [chloroplast] + 0.00172321 prot_P62113 [chloroplast] -> O2, oxygen [chloroplast] + 4 H+, proton [thylakoidLumen] + 2 Plastoquinol-9 [chloroplast]
   Genes: ATTanz_1_CG10190 and ATTanz_1_CG10500 and ATTanz_1_CG10930 and ATTanz_1_CG11160 and ATTanz_1_1G15490 and ATTanz_1_1G42390 and ATTanz_1_1G59910 and ATTanz_1_1G70640 and ATTanz_1_2G14190 and ATTanz_1_2G29960 and ATTanz_1_3G30260 and ATTanz_1_3G46540 and ATTanz_1_4G28350 and AtCg00070 and AtCg00080 and AtCg00220 and AtCg00270 and AtCg00300 and AtCg00550 and AtCg00560 and AtCg00570 and AtCg00580 and AtCg00690 and AtCg00700
   KEGG R09503; MetaNetX MNXR112923

3833. photosystem II, EC 1.10.3.9
   2 H2O, water [chloroplast] + 4 H+, proton [chloroplast] + 4 Photon [chloroplast] + 2 Plastoquinone-9 [chloroplast] + 0.00847227 prot_G00024 [chloroplast] + 0.00585607 prot_G00137 [chloroplast] + 0.00852701 prot_G00232 [chloroplast] + 0.0043989 prot_G00284 [chloroplast] + 0.00411388 prot_G00503 [chloroplast] + 0.00354605 prot_G00579 [chloroplast] + 0.0105973 prot_G00800 [chloroplast] + 0.00334461 prot_G00816 [chloroplast] + 0.00721216 prot_G01079 [chloroplast] + 0.0162694 prot_G01576 [chloroplast] + 0.0266649 prot_G01619 [chloroplast] + 0.0118793 prot_G01706 [chloroplast] + 0.0033811 prot_G01765 [chloroplast] + 0.0144323 prot_P56761 [chloroplast] + 0.00342562 prot_P56779 [chloroplast] + 0.00150243 prot_P56781 [chloroplast] + 0.0025454 prot_P56782 [chloroplast] + 0.00239724 prot_P56790 [chloroplast] + 0.00163125 prot_P60129 [chloroplast] + 0.00139477 prot_P61839 [chloroplast] + 0.00161446 prot_P62095 [chloroplast] + 0.00152104 prot_P62100 [chloroplast] + 0.00138054 prot_P62109 [chloroplast] + 0.00172321 prot_P62113 [chloroplast] -> O2, oxygen [chloroplast] + 4 H+, proton [thylakoidLumen] + 2 Plastoquinol-9 [chloroplast]
   Genes: ATTanz_1_CG10190 and ATTanz_1_CG10500 and ATTanz_1_CG10730 and ATTanz_1_CG11360 and ATTanz_1_1G15490 and ATTanz_1_1G42390 and ATTanz_1_1G59910 and ATTanz_1_1G70640 and ATTanz_1_2G14190 and ATTanz_1_2G29960 and ATTanz_1_3G30260 and ATTanz_1_3G46540 and ATTanz_1_4G28350 and AtCg00070 and AtCg00080 and AtCg00220 and AtCg00270 and AtCg00300 and AtCg00550 and AtCg00560 and AtCg00570 and AtCg00580 and AtCg00690 and AtCg00700
   KEGG R09503; MetaNetX MNXR112923

3834. photosystem II, EC 1.10.3.9
   2 H2O, water [chloroplast] + 4 H+, proton [chloroplast] + 4 Photon [chloroplast] + 2 Plastoquinone-9 [chloroplast] + 0.00847227 prot_G00024 [chloroplast] + 0.00585607 prot_G00137 [chloroplast] + 0.00852701 prot_G00232 [chloroplast] + 0.0043989 prot_G00284 [chloroplast] + 0.00411388 prot_G00503 [chloroplast] + 0.00354605 prot_G00579 [chloroplast] + 0.0105973 prot_G00800 [chloroplast] + 0.00334461 prot_G00816 [chloroplast] + 0.00721216 prot_G01079 [chloroplast] + 0.0170967 prot_G01717 [chloroplast] + 0.0118793 prot_G01726 [chloroplast] + 0.0033811 prot_G01740 [chloroplast] + 0.014829 prot_G01779 [chloroplast] + 0.0144323 prot_P56761 [chloroplast] + 0.00342562 prot_P56779 [chloroplast] + 0.00150243 prot_P56781 [chloroplast] + 0.0025454 prot_P56782 [chloroplast] + 0.00239724 prot_P56790 [chloroplast] + 0.00163125 prot_P60129 [chloroplast] + 0.00139477 prot_P61839 [chloroplast] + 0.00161446 prot_P62095 [chloroplast] + 0.00152104 prot_P62100 [chloroplast] + 0.00138054 prot_P62109 [chloroplast] + 0.00172321 prot_P62113 [chloroplast] -> O2, oxygen [chloroplast] + 4 H+, proton [thylakoidLumen] + 2 Plastoquinol-9 [chloroplast]
   Genes: ATTanz_1_CG10040 and ATTanz_1_CG10430 and ATTanz_1_CG11150 and ATTanz_1_CG11160 and ATTanz_1_1G15490 and ATTanz_1_1G42390 and ATTanz_1_1G59910 and ATTanz_1_1G70640 and ATTanz_1_2G14190 and ATTanz_1_2G29960 and ATTanz_1_3G30260 and ATTanz_1_3G46540 and ATTanz_1_4G28350 and AtCg00070 and AtCg00080 and AtCg00220 and AtCg00270 and AtCg00300 and AtCg00550 and AtCg00560 and AtCg00570 and AtCg00580 and AtCg00690 and AtCg00700
   KEGG R09503; MetaNetX MNXR112923

3835. photosystem II, EC 1.10.3.9
   2 H2O, water [chloroplast] + 4 H+, proton [chloroplast] + 4 Photon [chloroplast] + 2 Plastoquinone-9 [chloroplast] + 0.00847227 prot_G00024 [chloroplast] + 0.00585607 prot_G00137 [chloroplast] + 0.00852701 prot_G00232 [chloroplast] + 0.0043989 prot_G00284 [chloroplast] + 0.00411388 prot_G00503 [chloroplast] + 0.00354605 prot_G00579 [chloroplast] + 0.00334461 prot_G00816 [chloroplast] + 0.00721216 prot_G01079 [chloroplast] + 0.0106338 prot_G01365 [chloroplast] + 0.0106965 prot_G01588 [chloroplast] + 0.0266649 prot_G01619 [chloroplast] + 0.0170967 prot_G01731 [chloroplast] + 0.0033811 prot_G01740 [chloroplast] + 0.0144323 prot_P56761 [chloroplast] + 0.00342562 prot_P56779 [chloroplast] + 0.00150243 prot_P56781 [chloroplast] + 0.0025454 prot_P56782 [chloroplast] + 0.00239724 prot_P56790 [chloroplast] + 0.00163125 prot_P60129 [chloroplast] + 0.00139477 prot_P61839 [chloroplast] + 0.00161446 prot_P62095 [chloroplast] + 0.00152104 prot_P62100 [chloroplast] + 0.00138054 prot_P62109 [chloroplast] + 0.00172321 prot_P62113 [chloroplast] -> O2, oxygen [chloroplast] + 4 H+, proton [thylakoidLumen] + 2 Plastoquinol-9 [chloroplast]
   Genes: ATTanz_1_CG10360 and ATTanz_1_CG10500 and ATTanz_1_CG11160 and ATTanz_1_CG11450 and ATTanz_1_1G15490 and ATTanz_1_1G42390 and ATTanz_1_1G59910 and ATTanz_1_1G70640 and ATTanz_1_2G14190 and ATTanz_1_2G29960 and ATTanz_1_3G30260 and ATTanz_1_4G28350 and ATTanz_1_5G66040 and AtCg00070 and AtCg00080 and AtCg00220 and AtCg00270 and AtCg00300 and AtCg00550 and AtCg00560 and AtCg00570 and AtCg00580 and AtCg00690 and AtCg00700
   KEGG R09503; MetaNetX MNXR112923

Subsystem: Lightreactions